Cofactor and Prosthetic Group Biosynthesis in an organism or community that the file does not name
Subsystem of GCF_027687515.1 (pascalaldo/bigg_models_data), a genome-scale metabolic model of an organism or community that the file does not name. It holds 74 reactions and 72 genes.
The model file names no subsystems; reactions are grouped by the subsystem or pathway that their identifiers have in BiGG, VMH, KEGG or MetaCyc, so a group may be only a fragment of its pathway.

- 4-amino-4-deoxychorismate -> 4-Aminobenzoate + H+ + Pyruvate in the cytosol. 4-aminobenzoate synthase (EC 4.1.3.38), encoded by CLOINNGCF_027687515_06220. Rhea 16201, 16202; KEGG R05553; MetaNetX MNXR95436.
- Glyceraldehyde 3-phosphate + H+ + Pyruvate -> CO2 + 1-deoxy-D-xylulose 5-phosphate in the cytosol. 1-deoxy-D-xylulose 5-phosphate synthase (EC 2.2.1.7), encoded by CLOINNGCF_027687515_16155 or CLOINNGCF_027687515_20025. Rhea 12605, 12606; KEGG R05636; MetaNetX MNXR97831.
- 1-deoxy-D-xylulose 5-phosphate + H+ + NADPH -> 2-C-methyl-D-erythritol 4-phosphate + NADP+ in the cytosol. 1-deoxy-D-xylulose reductoisomerase (EC 1.1.1.267), encoded by CLOINNGCF_027687515_08480. Rhea 13717, 13718; KEGG R05688; MetaNetX MNXR97830.
- 2-C-methyl-D-erythritol 4-phosphate + CTP + H+ -> 4-(cytidine 5'-diphospho)-2-C-methyl-D-erythritol + Diphosphate in the cytosol. 2-C-methyl-D-erythritol 4-phosphate cytidylyltransferase (EC 2.7.7.60), encoded by CLOINNGCF_027687515_03565. Rhea 13429, 13430; KEGG R05633; MetaNetX MNXR96807.
- 4-(cytidine 5'-diphospho)-2-C-methyl-D-erythritol + ATP -> 2-phospho-4-(cytidine 5'-diphospho)-2-C-methyl-D-erythritol + ADP + H+ in the cytosol. 4-(cytidine 5'-diphospho)-2-C-methyl-D-erythritol kinase (EC 2.7.1.148), encoded by CLOINNGCF_027687515_02785. Rhea 18437, 18438; KEGG R05634; MetaNetX MNXR96558.
- 2-phospho-4-(cytidine 5'-diphospho)-2-C-methyl-D-erythritol -> 2-C-methyl-D-erythritol 2,4-cyclodiphosphate + CMP in the cytosol. 2-C-methyl-D-erythritol 2,4-cyclodiphosphate synthase (EC 4.6.1.12), encoded by CLOINNGCF_027687515_07960. Rhea 23864, 23865; KEGG R05637; MetaNetX MNXR101424.
- 2-C-methyl-D-erythritol 2,4-cyclodiphosphate + NADH -> 1-hydroxy-2-methyl-2-(E)-butenyl 4-diphosphate + H2O + NAD+ in the cytosol. 2C-methyl-D-erythritol 2,4 cyclodiphosphate dehydratase, encoded by CLOINNGCF_027687515_19800. MetaNetX MNXR101448.
- 1-hydroxy-2-methyl-2-(E)-butenyl 4-diphosphate + H+ + NADH -> Dimethylallyl diphosphate + H2O + NAD+ in the cytosol. 1-hydroxy-2-methyl-2-(E)-butenyl 4-diphosphate reductase (dmpp) (EC 1.17.1.2), encoded by CLOINNGCF_027687515_08560 or CLOINNGCF_027687515_19780. MetaNetX MNXR97524.
- Dimethylallyl diphosphate + Isopentenyl diphosphate -> Geranyl diphosphate + Diphosphate in the cytosol. Dimethylallyltranstransferase (EC 2.5.1.1), encoded by CLOINNGCF_027687515_20030. Rhea 22408, 22409; KEGG R01658; MetaNetX MNXR97512.
- Geranyl diphosphate + Isopentenyl diphosphate -> Farnesyl diphosphate + Diphosphate in the cytosol. Geranyltranstransferase (EC 2.5.1.10), encoded by CLOINNGCF_027687515_20030. Rhea 19361, 19362; KEGG R02003; MetaNetX MNXR99634.
- Farnesyl diphosphate + 5 Isopentenyl diphosphate -> All-trans-Octaprenyl diphosphate + 5 Diphosphate in the cytosol. Octaprenyl pyrophosphate synthase (EC 2.5.1.90), no gene assigned. Rhea 27798, 27799; KEGG R09248; MetaNetX MNXR102153.
- Farnesyl diphosphate + 8 Isopentenyl diphosphate + H+ -> 8 Diphosphate + Undecaprenyl diphosphate in the cytosol. Undecaprenyl diphosphate synthase (EC 2.5.1.31), encoded by CLOINNGCF_027687515_08470. MetaNetX MNXR105043.
- Isopentenyl diphosphate <-> Dimethylallyl diphosphate in the cytosol. Isopentenyl-diphosphate D-isomerase (EC 5.3.3.2), encoded by CLOINNGCF_027687515_19775. Rhea 23284, 23285; KEGG R01123; MetaNetX MNXR100796.
- 1-hydroxy-2-methyl-2-(E)-butenyl 4-diphosphate + H+ + NADH -> H2O + Isopentenyl diphosphate + NAD+ in the cytosol. 1-hydroxy-2-methyl-2-(E)-butenyl 4-diphosphate reductase (ipdp) (EC 1.17.1.2), encoded by CLOINNGCF_027687515_08560 or CLOINNGCF_027687515_19780. MetaNetX MNXR100874.
- ATP + L-Cysteine + 1-deoxy-D-xylulose 5-phosphate + L-Tyrosine -> 4-Hydroxy-benzyl alcohol + 4-Methyl-5-(2-phosphoethyl)-thiazole + L-Alanine + AMP + CO2 + H2O + H+ + Diphosphate in the cytosol. Thiazole phosphate synthesis, encoded by CLOINNGCF_027687515_00275 or CLOINNGCF_027687515_00420 or CLOINNGCF_027687515_12135 or CLOINNGCF_027687515_15465. MetaNetX MNXR104858.
- 2-Methyl-4-amino-5-hydroxymethylpyrimidine diphosphate + 4-Methyl-5-(2-phosphoethyl)-thiazole + H+ -> Diphosphate + Thiamin monophosphate in the cytosol. Thiamine-phosphate diphosphorylase (EC 2.5.1.3), encoded by CLOINNGCF_027687515_19410. Rhea 22328, 22329; KEGG R03223; MetaNetX MNXR104908.
- ATP + Thiamin monophosphate -> ADP + Thiamine diphosphate in the cytosol. Thiamine-phosphate kinase (EC 2.7.4.16), no gene assigned. Rhea 15913, 15914; KEGG R00617; MetaNetX MNXR104907.
- 2 H2O + Thiamine diphosphate -> H+ + 2 Phosphate + Thiamin in the cytosol. Acidphosphatase (EC 3.1.3.2), encoded by CLOINNGCF_027687515_11235. MetaNetX MNXR138860.
- 2-Demethylmenaquinol 8 + S-Adenosyl-L-methionine -> S-Adenosyl-L-homocysteine + H+ + Menaquinol 8 in the cytosol. S-adenosylmethione:2-demthylmenaquinole methyltransferase (menaquinone 8) (EC 2.1.1.163), encoded by CLOINNGCF_027687515_15485. Rhea 30063, 30064; MetaNetX MNXR95819.
- L-Aspartate + Fumarate -> H+ + Iminoaspartate + Succinate in the cytosol. L-aspartate oxidase (EC 1.5.99), encoded by CLOINNGCF_027687515_02615. Rhea 30043, 30044; MetaNetX MNXR96093.
- Dihydroxyacetone phosphate + Iminoaspartate -> 2 H2O + Phosphate + Quinolinate in the cytosol. Quinolinate synthase (EC 2.5.1.72), encoded by CLOINNGCF_027687515_02620. Rhea 25888, 25889; KEGG R04292; MetaNetX MNXR103400.
- 2 H+ + 5-Phospho-alpha-D-ribose 1-diphosphate + Quinolinate -> CO2 + Nicotinate D-ribonucleotide + Diphosphate in the cytosol. Nicotinate-nucleotide diphosphorylase (carboxylating) (EC 2.4.2.19), encoded by CLOINNGCF_027687515_02610. Rhea 12733, 12734; KEGG R03348; MetaNetX MNXR101980.
- 2-Dehydropantoate + H+ + NADPH -> NADP+ + (R)-Pantoate in the cytosol. 2-dehydropantoate 2-reductase (EC 1.1.1.169), encoded by CLOINNGCF_027687515_07545 or CLOINNGCF_027687515_12820. Rhea 16233, 16234; KEGG R02472; MetaNetX MNXR97779.
- Beta-Alanine + ATP + (R)-Pantoate -> AMP + H+ + (R)-Pantothenate + Diphosphate in the cytosol. Pantothenate synthase (EC 6.3.2.1), no gene assigned. Rhea 10912, 10913; KEGG R02473; MetaNetX MNXR102345.
- ATP + (R)-Pantothenate -> D-4'-Phosphopantothenate + ADP + H+ in the cytosol. Pantothenate kinase (EC 2.7.1.33), encoded by CLOINNGCF_027687515_07905 or CLOINNGCF_027687515_10280. Rhea 16373, 16374; KEGG R03018; MetaNetX MNXR103050.
- D-4'-Phosphopantothenate + CTP + L-Cysteine -> N-((R)-4-Phosphopantothenoyl)-L-cysteine + CMP + H+ + Diphosphate in the cytosol. Phosphopantothenate-cysteine ligase (EC 6.3.2.5), encoded by CLOINNGCF_027687515_10285. Rhea 19397, 19398; KEGG R04231; MetaNetX MNXR103119.
- N-((R)-4-Phosphopantothenoyl)-L-cysteine + H+ -> CO2 + Pantetheine 4'-phosphate in the cytosol. Phosphopantothenoylcysteine decarboxylase (EC 4.1.1.36), encoded by CLOINNGCF_027687515_10285. Rhea 16793, 16794; KEGG R03269; MetaNetX MNXR103098.
- ATP + H+ + Pantetheine 4'-phosphate -> Dephospho-CoA + Diphosphate in the cytosol. Pantetheine-phosphate adenylyltransferase (EC 2.7.7.3), encoded by CLOINNGCF_027687515_04845. Rhea 19801, 19802; KEGG R03035; MetaNetX MNXR95892.
- ATP + Dephospho-CoA -> ADP + CoA + H+ in the cytosol. Dephospho-CoA kinase (EC 2.7.1.24), encoded by CLOINNGCF_027687515_02145. Rhea 18245, 18246; KEGG R00130; MetaNetX MNXR97762.
- D-Erythrose 4-phosphate + H2O + NAD+ <-> 4-Phospho-D-erythronate + 2 H+ + NADH in the cytosol. Erythrose 4-phosphate dehydrogenase (EC 1.2.1.72), no gene assigned. Rhea 12056, 12057; KEGG R01825; MetaNetX MNXR97842.
- 4-Phospho-D-erythronate + NAD+ <-> H+ + NADH + 2-Oxo-3-hydroxy-4-phosphobutanoate in the cytosol. Erythronate 4-phosphate (4per) dehydrogenase (EC 1.1.1.290), encoded by CLOINNGCF_027687515_15885. Rhea 18829, 18830; KEGG R04210; MetaNetX MNXR102495.
- L-Glutamate + 2-Oxo-3-hydroxy-4-phosphobutanoate <-> 2-Oxoglutarate + O-Phospho-4-hydroxy-L-threonine in the cytosol. O-Phospho-4-hydroxy-L-threonine:2-oxoglutarate aminotransferase (EC 2.6.1.52), encoded by CLOINNGCF_027687515_08975. Rhea 16573, 16574; KEGG R05085; MetaNetX MNXR102169.
- H2O + O-Phospho-4-hydroxy-L-threonine -> 4-Hydroxy-L-threonine + Phosphate in the cytosol. 4-Hydroxy-L-threonine synthase (EC 4.2.3.1), encoded by CLOINNGCF_027687515_16185. Rhea 30659, 30660; KEGG R05086; MetaNetX MNXR95024.
- 4-Hydroxy-L-threonine + ATP -> ADP + H+ + O-Phospho-4-hydroxy-L-threonine in the cytosol. 4-Hydroxy-L-threonine kinase (EC 2.7.1), no gene assigned. Rhea 28787, 28788; MetaNetX MNXR95023.
- ATP + GDP -> AMP + H+ + Guanosine 3',5'-bis(diphosphate) in the cytosol. GDP diphosphokinase (EC 2.7.6.5), encoded by CLOINNGCF_027687515_06420. Rhea 28098, 28099; MetaNetX MNXR100088.
- H2O + Guanosine 3',5'-bis(diphosphate) -> GDP + Diphosphate in the cytosol. Guanosine-3',5'-bis(diphosphate) 3'-diphosphatase (EC 3.1.7.2), encoded by CLOINNGCF_027687515_06420. Rhea 14253, 14254; KEGG R00336; MetaNetX MNXR103109.
- GTP + H2O -> 2-Amino-4-hydroxy-6-(erythro-1,2,3-trihydroxypropyl)dihydropteridine triphosphate + Formate + H+ in the cytosol. GTP cyclohydrolase I (EC 3.5.4.16), no gene assigned. Rhea 17473, 17474; KEGG R00424; MetaNetX MNXR100453.
- 2-Amino-4-hydroxy-6-(erythro-1,2,3-trihydroxypropyl)dihydropteridine triphosphate + H2O -> Dihydroneopterin monophosphate + H+ + Diphosphate in the cytosol. Dihydroneopterin triphosphate pyrophosphatase (EC 3.6.1.67), encoded by CLOINNGCF_027687515_01810 or CLOINNGCF_027687515_17595 or CLOINNGCF_027687515_17660. Rhea 25302, 25303; KEGG R04638; MetaNetX MNXR97680.
- Dihydroneopterin monophosphate + H2O -> Dihydroneopterin + Phosphate in the cytosol. Dihydroneopterin monophosphate dephosphorylase (EC 3.6.1.-), encoded by CLOINNGCF_027687515_01810 or CLOINNGCF_027687515_17595. Rhea 25306, 25307; KEGG R04621; MetaNetX MNXR126238.
- ATP + GTP -> AMP + Guanosine 3'-diphosphate 5'-triphosphate + H+ in the cytosol. GTP diphosphokinase (EC 2.7.6.5), encoded by CLOINNGCF_027687515_06420 or CLOINNGCF_027687515_20065. Rhea 22088, 22089; KEGG R00429; MetaNetX MNXR100457.
- Guanosine 3'-diphosphate 5'-triphosphate + H2O -> H+ + Phosphate + Guanosine 3',5'-bis(diphosphate) in the cytosol. Guanosine-5'-triphosphate,3'-diphosphate diphosphatase (EC 3.6.1.11, 3.6.1.40), no gene assigned. Rhea 13073, 13074; KEGG R03409; MetaNetX MNXR100099.
- 4-Methyl-5-(2-hydroxyethyl)-thiazole + ATP -> 4-Methyl-5-(2-phosphoethyl)-thiazole + ADP + H+ in the cytosol. Hydroxyethylthiazole kinase (EC 2.7.1.50), encoded by CLOINNGCF_027687515_00420 or CLOINNGCF_027687515_19415. Rhea 24212, 24213; KEGG R04448; MetaNetX MNXR100611.
- 4-Amino-5-hydroxymethyl-2-methylpyrimidine + ATP -> 4-Amino-2-methyl-5-phosphomethylpyrimidine + ADP + H+ in the cytosol. Hydroxymethylpyrimidine kinase (ATP) (EC 2.7.1.49), encoded by CLOINNGCF_027687515_05635. MetaNetX MNXR143164.
- 4-Amino-2-methyl-5-phosphomethylpyrimidine + ATP -> 2-Methyl-4-amino-5-hydroxymethylpyrimidine diphosphate + ADP in the cytosol. Phosphomethylpyrimidine kinase (EC 2.7.4.7), encoded by CLOINNGCF_027687515_05635 or CLOINNGCF_027687515_07440. MetaNetX MNXR143305.
- 2-Methyl-4-amino-5-hydroxymethylpyrimidine diphosphate + H2O -> 4-Amino-2-methyl-5-phosphomethylpyrimidine + H+ + Phosphate in the cytosol. 2-Methyl-4-amino-5-hydroxymethylpyrimidine diphosphatase, encoded by CLOINNGCF_027687515_04060. MetaNetX MNXR142616.
- Chorismate <-> Isochorismate in the cytosol. Isochorismate synthase (EC 5.4.4.2), no gene assigned. Rhea 18985, 18986; KEGG R01717; MetaNetX MNXR100784.
- H2O + Isochorismate -> 2,3-Dihydro-2,3-dihydroxybenzoate + Pyruvate in the cytosol. Isochorismatase (EC 3.3.2.1), encoded by CLOINNGCF_027687515_04150 or CLOINNGCF_027687515_07120 or CLOINNGCF_027687515_10000. Rhea 11112, 11113; KEGG R03037; MetaNetX MNXR100785.
- 2,3-Dihydro-2,3-dihydroxybenzoate + NAD+ <-> 2,3-Dihydroxybenzoate + H+ + NADH in the cytosol. 2,3-dihydro-2,3-dihydroxybenzoate dehydrogenase (EC 1.3.1.28), encoded by CLOINNGCF_027687515_10370. Rhea 23824, 23825; KEGG R01505; MetaNetX MNXR97368.
- ATP + L-Threonine -> ADP + H+ + L-Threonine O-3-phosphate in the cytosol. L threonine kinase (EC 2.7.1.177), encoded by CLOINNGCF_027687515_16530 or CLOINNGCF_027687515_17865. Rhea 33707, 33708; KEGG R06531; MetaNetX MNXR101251.
- H2O + NAD+ -> AMP + 2 H+ + NMN in the cytosol. NAD diphosphatase (EC 3.6.1.22, 3.6.1.9), encoded by CLOINNGCF_027687515_17220. Rhea 11800, 11801; KEGG R00103; MetaNetX MNXR101861.
- ATP + H+ + NMN -> NAD+ + Diphosphate in the cytosol. Nicotinamide-nucleotide adenylyltransferase (EC 2.7.7.1, 2.7.7.18), encoded by CLOINNGCF_027687515_05055. Rhea 21360, 21361; KEGG R00137; MetaNetX MNXR95841.
- ATP + NAD+ -> ADP + H+ + NADP+ in the cytosol. NAD kinase (EC 2.7.1.23), encoded by CLOINNGCF_027687515_00300. Rhea 18629, 18630; KEGG R00104; MetaNetX MNXR101882.
- ATP + Deamino-NAD+ + Ammonium -> AMP + H+ + NAD+ + Diphosphate in the cytosol. NAD synthase (nh3) (EC 6.3.1.5, 6.3.5.1), encoded by CLOINNGCF_027687515_05310. Rhea 21188, 21189; KEGG R00189; MetaNetX MNXR101897.
- O-Succinylbenzoyl-CoA -> CoA + 1,4-Dihydroxy-2-naphthoate in the cytosol. Naphthoate synthase (EC 4.1.3.36), encoded by CLOINNGCF_027687515_18790. Rhea 15525, 15526; KEGG R04150; MetaNetX MNXR102012.
- Glyceraldehyde 3-phosphate + L-Glutamine + D-Ribulose 5-phosphate <-> L-Glutamate + 3 H2O + H+ + Phosphate + Pyridoxal 5'-phosphate in the cytosol. Pyridoxal 5-phosphate synthase (EC 4.3.3.6), no gene assigned. KEGG R07456; MetaNetX MNXR103369.
- ATP + Dihydropteroate + L-Glutamate -> ADP + 7,8-Dihydrofolate + H+ + Phosphate in the cytosol. Dihydrofolate synthase (EC 6.3.2.12, 6.3.2.17), encoded by CLOINNGCF_027687515_17540. Rhea 23584, 23585; KEGG R02237; MetaNetX MNXR140043.
- 7,8-Dihydrofolate + H+ + NADPH <-> NADP+ + 5,6,7,8-Tetrahydrofolate in the cytosol. Dihydrofolate reductase (EC 1.5.1.3), encoded by CLOINNGCF_027687515_00750 or CLOINNGCF_027687515_08355 or CLOINNGCF_027687515_08665. Rhea 15009, 15010; KEGG R00939; MetaNetX MNXR97401.
- ATP + L-Glutamate + TRNA (Glu) -> AMP + L-Glutamyl-tRNA(Glu) + Diphosphate in the cytosol. Glutamyl-tRNA synthetase (EC 6.1.1.17, 6.1.1.24), encoded by CLOINNGCF_027687515_16125. KEGG R05578; MetaNetX MNXR100295.
- L-Glutamyl-tRNA(Glu) + H+ + NADPH -> L-Glutamate 1-semialdehyde + NADP+ + TRNA (Glu) in the cytosol. Glutamyl-tRNA reductase (EC 1.2.1.70), encoded by CLOINNGCF_027687515_04950. KEGG R04109; MetaNetX MNXR100294.
- L-Glutamate 1-semialdehyde <-> 5-Amino-4-oxopentanoate in the cytosol. Glutamate-1-semialdehyde aminotransferase (EC 5.4.3.8), encoded by CLOINNGCF_027687515_04970. Rhea 14265, 14266; KEGG R02272; MetaNetX MNXR99850.
- 2 5-Amino-4-oxopentanoate -> 2 H2O + H+ + Porphobilinogen in the cytosol. Porphobilinogen synthase (EC 4.2.1.24), encoded by CLOINNGCF_027687515_04965. Rhea 24064, 24065; KEGG R00036; MetaNetX MNXR103095.
- H2O + 4 Porphobilinogen -> Hydroxymethylbilane + 4 Ammonium in the cytosol. Hydroxymethylbilane synthase (EC 2.5.1.61, 4.3.1.8), no gene assigned. Rhea 13185, 13186; KEGG R00084; MetaNetX MNXR100658.
- Hydroxymethylbilane -> H2O + Uroporphyrinogen III in the cytosol. Uroporphyrinogen-III synthase (EC 4.2.1.75), encoded by CLOINNGCF_027687515_04960. Rhea 18965, 18966; KEGG R03165; MetaNetX MNXR105139.
- 2 S-Adenosyl-L-methionine + Uroporphyrinogen III -> 2 S-Adenosyl-L-homocysteine + Dihydrosirohydrochlorin + H+ in the cytosol. Uroporphyrinogen methyltransferase (EC 2.1.1.107), encoded by CLOINNGCF_027687515_04960 or CLOINNGCF_027687515_04975. Rhea 32459, 32460; KEGG R03194; MetaNetX MNXR105137.
- Dihydrosirohydrochlorin + NAD+ -> H+ + NADH + Sirohydrochlorin in the cytosol. Sirohydrochlorin dehydrogenase (NAD) (EC 1.3.1.76), encoded by CLOINNGCF_027687515_04975. Rhea 15613, 15614; KEGG R03947; MetaNetX MNXR104373.
- Fe2+ + Sirohydrochlorin -> 3 H+ + Siroheme in the cytosol. Sirohydrochlorin ferrochelatase (EC 4.99.1.4), encoded by CLOINNGCF_027687515_04975. Rhea 24360, 24361; KEGG R02864; MetaNetX MNXR104375.
- 4 H+ + Uroporphyrinogen III -> 4 CO2 + Coproporphyrinogen III in the cytosol. Uroporphyrinogen decarboxylase (uroporphyrinogen III) (EC 4.1.1.37), encoded by CLOINNGCF_027687515_17350. Rhea 19865, 19866; KEGG R03197; MetaNetX MNXR105140.
- Coproporphyrinogen III + 2 H+ + O2 -> 2 CO2 + 2 H2O + Protoporphyrinogen IX in the cytosol. Coproporphyrinogen oxidase (O2 required) (EC 1.3.3.3), encoded by CLOINNGCF_027687515_08545. Rhea 18257, 18258; KEGG R03220; MetaNetX MNXR96880.
- 1.5 O2 + Protoporphyrinogen IX -> 3 H2O + Protoporphyrin in the cytosol. Protoporphyrinogen oxidase (aerobic) (EC 1.3.3.4), encoded by CLOINNGCF_027687515_18505. MetaNetX MNXR103128.
- H2O + Pyridoxal 5'-phosphate -> Phosphate + Pyridoxal in the cytosol. Pyridoxal 5-phosphate phosphatase (EC 3.1.3.74), encoded by CLOINNGCF_027687515_01500 or CLOINNGCF_027687515_02290 or CLOINNGCF_027687515_04060 or CLOINNGCF_027687515_05665. Rhea 20533, 20534; KEGG R00173; MetaNetX MNXR103368.
- ATP + Riboflavin C17H20N4O6 -> ADP + FMN C17H19N4O9P + H+ in the cytosol. Riboflavin kinase (EC 2.7.1.26), encoded by CLOINNGCF_027687515_20070. Rhea 14357, 14358; KEGG R00549; MetaNetX MNXR103429.
- ATP + FMN C17H19N4O9P + H+ -> FAD + Diphosphate in the cytosol. FMN adenylyltransferase (EC 2.7.7.2), encoded by CLOINNGCF_027687515_20070. Rhea 17237, 17238; KEGG R00161; MetaNetX MNXR95501.
- FMN C17H19N4O9P + H+ + NADPH -> Reduced FMN + NADP+ in the cytosol. FMN reductase (EC 1.5.1.-, 1.5.1.38, 1.5.1.39), encoded by CLOINNGCF_027687515_09130 or CLOINNGCF_027687515_12580. Rhea 21624, 21625; KEGG R05706; MetaNetX MNXR99597.
- ATP + N Ribosylnicotinamide -> ADP + H+ + NMN in the cytosol. Ribosylnicotinamide kinase (EC 2.7.1.22), no gene assigned. Rhea 14017, 14018; KEGG R02324; MetaNetX MNXR104069.

Genes: CLOINNGCF_027687515_04060, CLOINNGCF_027687515_16185, CLOINNGCF_027687515_06220, CLOINNGCF_027687515_15485, CLOINNGCF_027687515_02615, CLOINNGCF_027687515_02785, CLOINNGCF_027687515_08545, CLOINNGCF_027687515_10370, CLOINNGCF_027687515_00750, CLOINNGCF_027687515_08355, CLOINNGCF_027687515_08665, CLOINNGCF_027687515_17540, CLOINNGCF_027687515_20030, CLOINNGCF_027687515_08560, CLOINNGCF_027687515_19780, CLOINNGCF_027687515_01810, CLOINNGCF_027687515_17595, CLOINNGCF_027687515_17660, CLOINNGCF_027687515_02145, CLOINNGCF_027687515_07545, CLOINNGCF_027687515_12820, CLOINNGCF_027687515_08480, CLOINNGCF_027687515_16155, CLOINNGCF_027687515_20025, CLOINNGCF_027687515_20070, CLOINNGCF_027687515_09130, CLOINNGCF_027687515_12580, CLOINNGCF_027687515_04970, CLOINNGCF_027687515_06420, CLOINNGCF_027687515_04950, CLOINNGCF_027687515_16125, CLOINNGCF_027687515_20065, CLOINNGCF_027687515_00420, CLOINNGCF_027687515_19415, CLOINNGCF_027687515_05635, CLOINNGCF_027687515_04150, CLOINNGCF_027687515_07120, CLOINNGCF_027687515_10000, CLOINNGCF_027687515_19775, CLOINNGCF_027687515_16530, CLOINNGCF_027687515_17865, CLOINNGCF_027687515_19800, CLOINNGCF_027687515_07960, CLOINNGCF_027687515_03565, CLOINNGCF_027687515_17220, CLOINNGCF_027687515_00300, CLOINNGCF_027687515_05310, CLOINNGCF_027687515_05055, CLOINNGCF_027687515_02610, CLOINNGCF_027687515_18790, CLOINNGCF_027687515_08975, CLOINNGCF_027687515_15885, CLOINNGCF_027687515_07440, CLOINNGCF_027687515_07905, CLOINNGCF_027687515_10280, CLOINNGCF_027687515_04965, CLOINNGCF_027687515_10285, CLOINNGCF_027687515_18505, CLOINNGCF_027687515_04845, CLOINNGCF_027687515_01500, CLOINNGCF_027687515_02290, CLOINNGCF_027687515_05665, CLOINNGCF_027687515_02620, CLOINNGCF_027687515_04975, CLOINNGCF_027687515_11235, CLOINNGCF_027687515_00275, CLOINNGCF_027687515_12135, CLOINNGCF_027687515_15465, CLOINNGCF_027687515_19410, CLOINNGCF_027687515_08470, CLOINNGCF_027687515_04960, CLOINNGCF_027687515_17350